One subsystem of 1316412.3 (emmamglass/Bacterial_Pathogens_GENRE_Database), a genome-scale metabolic model of Streptococcus sp. HSISS3: 4 reactions and 1 gene.
The model file names no subsystems; reactions are grouped by the subsystem or pathway that their identifiers have in BiGG, VMH, KEGG or MetaCyc, so a group may be only a fragment of its pathway.
Gene identifiers with a prefix, such as lmoi:VV02_08280, appear to be sequence matches in KEGG and can belong to other species.

1. 4-isopropenyl-7-methyloxepan-2-one lactonohydrolase, EC 3.1.1.83
   (4S,7R)-4-Isopropenyl-7-methyl-2-oxo-oxepanone + H2O -> (3S)-6-Hydroxy-3-isopropenyl-heptanoate + H+  (cytosol)
   Genes: lmoi:VV02_08280

2. Monoterpene Epsilon-Lactone Hydrolase, EC 3.1.1.83
   (3S,6S)-6-Isopropenyl-3-methyl-2-oxo-oxepanone -> (5S)-6-Hydroxy-5-isopropenyl-2-methylhexanoate  (cytosol)
   Genes: lmoi:VV02_08280

3. Monoterpene Epsilon-Lactone Hydrolase, EC 3.1.1.83
   (4R,7R)-4-Isopropenyl-7-methyl-2-oxo-oxepanone -> (3R)-6-Hydroxy-3-isopropenyl-heptanoate  (cytosol)
   Genes: lmoi:VV02_08280

4. Isopropenylmethyloxepan-2-One Lactonohydrolase, EC 3.1.1.83
   (3S,6R)-6-Isopropenyl-3-methyl-2-oxo-oxepanone -> (5R)-6-Hydroxy-5-isopropenyl-2-methylhexanoate  (cytosol)
   Genes: lmoi:VV02_08280

Subsystem: Limonene and pinene degradation